A KEGG organism pathway
Organism: Ralstonia pickettii DTP0602 (Prokaryotes > Bacteria > Betaproteobacteria > Ralstonia) (part 7 of 11)
Projected from a reference pathway through KEGG orthologs, so not all of it need apply to this organism.

Reaction sequence 109 (genes listed for only part of it):
4. D-glycero-alpha-D-manno-Heptose 1-phosphate <=> GDP-D-glycero-alpha-D-manno-heptose. Reaction R09772. No gene is listed for this step.

Reaction sequence 110 (genes listed for only part of it):
1. S,S-Dimethyl-beta-propiothetin <=> 3-(Methylthio)propanoate. Reaction R10333. No gene is listed for this step.
2. 3-(Methylthio)propanoate <=> 3-(Methylthio)propanoyl-CoA. ATP + 3-(Methylthio)propanoate + CoA <=> AMP + Diphosphate + 3-(Methylthio)propanoyl-CoA (R10820, EC 6.2.1.44). Catalysed by 3-(methylthio)propionyl---CoA ligase: N234_05995, N234_07575, N234_20065, N234_25700, N234_26770.
3. 3-(Methylthio)propanoyl-CoA <=> 3-(Methylthio)acryloyl-CoA. 3-(Methylthio)propanoyl-CoA + Acceptor <=> 3-(Methylthio)acryloyl-CoA + Reduced acceptor (R11130, EC 1.3.99.41). Catalysed by 3-(methylsulfanyl)propanoyl-CoA dehydrogenase: N234_02230, N234_04125, N234_06015, N234_27715.
4. 3-(Methylthio)acryloyl-CoA <=> Methanethiol + Acetaldehyde. Reaction R10936. No gene is listed for this step.

Further reactions:
(25R)-3alpha,7alpha,12alpha-Trihydroxy-5beta-cholestan-26-oyl-CoA <=> (25S)-3alpha,7alpha,12alpha-Trihydroxy-5beta-cholestan-26-oyl-CoA (R08734, EC 5.1.99.4). Catalysed by alpha-methylacyl-CoA racemase: N234_02590, N234_06060, N234_06430, N234_09620, N234_28070, N234_28125, N234_35770.
(25R)-3alpha,7alpha-Dihydroxy-5beta-cholestanoyl-CoA <=> (25S)-3alpha,7alpha-Dihydroxy-5beta-cholestanoyl-CoA (R08739, EC 5.1.99.4). Catalysed by alpha-methylacyl-CoA racemase: N234_02590, N234_06060, N234_06430, N234_09620, N234_28070, N234_28125, N234_35770.
trans,trans-Farnesyl diphosphate <=> Presqualene diphosphate. 2 trans,trans-Farnesyl diphosphate <=> Diphosphate + Presqualene diphosphate (R00702, EC 2.5.1.21). Catalysed by farnesyl-diphosphate farnesyltransferase: N234_21900.
Presqualene diphosphate <=> Squalene. Presqualene diphosphate + NADPH + H+ <=> Diphosphate + Squalene + NADP+ (R02872, EC 2.5.1.21). Catalysed by farnesyl-diphosphate farnesyltransferase: N234_21900.
3-Oxo-OPC8-CoA <=> OPC6-CoA. OPC6-CoA + Acetyl-CoA <=> CoA + 3-Oxo-OPC8-CoA (R07891, EC 2.3.1.16). Catalysed by acetyl-CoA acyltransferase: N234_07620, N234_24635, N234_02240, N234_10955.
3-Oxo-OPC6-CoA <=> OPC4-CoA. OPC4-CoA + Acetyl-CoA <=> CoA + 3-Oxo-OPC6-CoA (R07895, EC 2.3.1.16). Catalysed by acetyl-CoA acyltransferase: N234_07620, N234_24635, N234_02240, N234_10955.
3-Oxo-OPC4-CoA <=> (+)-7-Isojasmonic acid CoA. (+)-7-Isojasmonic acid CoA + Acetyl-CoA <=> CoA + 3-Oxo-OPC4-CoA (R07899, EC 2.3.1.16). Catalysed by acetyl-CoA acyltransferase: N234_07620, N234_24635, N234_02240, N234_10955.
2-Oxoglutarate <=> L-Glutamate. L-Glutamate + NADP+ + H2O <=> 2-Oxoglutarate + Ammonia + NADPH + H+ (R00248, EC 1.4.1.13, 1.4.1.3, 1.4.1.4). Catalysed by glutamate dehydrogenase (NAD(P)+): N234_02270; glutamate dehydrogenase (NADP+): N234_31395; glutamate synthase (NADPH) large chain: N234_19250; glutamate synthase (NADPH) small chain: gltD (N234_19245).
5'-Methylthioadenosine <=> 5-Methylthio-D-ribose. 5'-Methylthioadenosine + H2O <=> Adenine + 5-Methylthio-D-ribose (R01401, EC 3.2.2.9). Catalysed by adenosylhomocysteine nucleosidase: N234_18870.
5'-Methylthioadenosine <=> S-Methyl-5-thio-D-ribose 1-phosphate. 5'-Methylthioadenosine + Orthophosphate <=> Adenine + S-Methyl-5-thio-D-ribose 1-phosphate (R01402, EC 2.4.2.28). Catalysed by purine-nucleoside/S-methyl-5'-thioadenosine phosphorylase / adenosine deaminase: N234_07170.
4-Methylthio-2-oxobutanoic acid <=> L-Methionine. 4-Methylthio-2-oxobutanoic acid + L-Glutamate <=> L-Methionine + 2-Oxoglutarate (R07396, EC 2.6.1.57). Catalysed by aromatic-amino-acid transaminase: N234_05415, N234_26435.
Uroporphyrinogen III <=> Precorrin 2. 2 S-Adenosyl-L-methionine + Uroporphyrinogen III <=> 2 S-Adenosyl-L-homocysteine + Precorrin 2 (R03194, EC 2.1.1.107). Catalysed by uroporphyrin-III C-methyltransferase: N234_17065, N234_32875; uroporphyrinogen III methyltransferase / synthase: N234_16740.
Sirohydrochlorin <=> Cobalt-sirohydrochlorin. Sirohydrochlorin + Cobalt ion <=> Cobalt-sirohydrochlorin + 2 H+ (R05807, EC 4.99.1.3). Catalysed by sirohydrochlorin cobaltochelatase: N234_17060.
Geranylgeranyl diphosphate <=> Prephytoene diphosphate. 2 Geranylgeranyl diphosphate <=> Diphosphate + Prephytoene diphosphate (R02065, EC 2.5.1.32). Catalysed by 15-cis-phytoene synthase: N234_07310.
Prephytoene diphosphate <=> 15-cis-Phytoene. Prephytoene diphosphate <=> Diphosphate + 15-cis-Phytoene (R04218, EC 2.5.1.32). Catalysed by 15-cis-phytoene synthase: N234_07310.
trans-Anhydromevalonate 5-phosphate <=> Isopentenyl phosphate. trans-Anhydromevalonate 5-phosphate <=> Isopentenyl phosphate + CO2 (R12895, EC 4.1.1.126). Catalysed by flavin prenyltransferase: N234_18905.
5-Methylphenazine-1-carboxylate <=> Pyocyanine. 5-Methylphenazine-1-carboxylate + NADH + Oxygen <=> Pyocyanine + NAD+ + CO2 + H2O (R11346, EC 1.14.13.218). Catalysed by 5-methylphenazine-1-carboxylate 1-monooxygenase: N234_02860.
D-Lysine <=> 6-Amino-2-oxohexanoate (R13034). Catalysed by D-lysine oxidase: N234_10845.
Delta1-Piperideine-2-carboxylate <=> L-Pipecolate. L-Pipecolate + NADP+ <=> Delta1-Piperideine-2-carboxylate + NADPH + H+ (R02203, EC 1.5.1.1, 1.5.1.21). Catalysed by delta1-piperideine-2-carboxylate reductase: N234_36480; 1-piperideine-2-carboxylate/1-pyrroline-2-carboxylate reductase [NAD(P)H]: N234_20505.
L-2-Aminoadipate 6-semialdehyde <=> L-2-Aminoadipate (R13037). Catalysed by L-aminoadipate-semialdehyde dehydrogenase: N234_18915.
L-2-Aminoadipate <=> 2-Oxoadipate. L-2-Aminoadipate + 2-Oxoglutarate <=> 2-Oxoadipate + L-Glutamate (R01939, EC 2.6.1.39). Catalysed by 2-aminoadipate transaminase: N234_06120, N234_15055, N234_37730.
Hydrogenobyrinate a,c diamide <=> Cob(II)yrinate a,c diamide. Hydrogenobyrinate a,c diamide + Cobalt ion + ATP + H2O <=> Cob(II)yrinate a,c diamide + Orthophosphate + ADP + H+ (R05227, EC 6.6.1.2). Catalysed by cobaltochelatase CobS: N234_31110; cobaltochelatase CobT: N234_31105.
D-Glycerate <=> 2-Phospho-D-glycerate. D-Glycerate + ATP <=> 2-Phospho-D-glycerate + ADP (R08572, EC 2.7.1.165). Catalysed by glycerate 2-kinase: N234_12035; glycerate 2-kinase: N234_02305, N234_20110, N234_22995.
Uridine <=> alpha-D-Ribose 1-phosphate. Uridine + Orthophosphate <=> Uracil + alpha-D-Ribose 1-phosphate (R01876, EC 2.4.2.2). Catalysed by purine/pyrimidine-nucleoside phosphorylase: N234_17465.
Demethylmenaquinol <=> Menaquinol. Demethylmenaquinol + S-Adenosyl-L-methionine <=> Menaquinol + S-Adenosyl-L-homocysteine (R09736, EC 2.1.1.163). Catalysed by demethylmenaquinone methyltransferase / 2-methoxy-6-polyprenyl-1,4-benzoquinol methylase: ubiE.
Coproporphyrin III <=> Fe-coproporphyrin III. Fe-coproporphyrin III + 2 H+ <=> Coproporphyrin III + Fe2+ (R11329, EC 4.99.1.9). Catalysed by protoporphyrin/coproporphyrin ferrochelatase: hemH.
3-Methoxy-4-hydroxy-5-polyprenylbenzoate <=> 2-Polyprenyl-6-methoxyphenol. 3-Methoxy-4-hydroxy-5-polyprenylbenzoate <=> 2-Polyprenyl-6-methoxyphenol + CO2 (R08772, EC 4.1.1.130). Catalysed by 4-hydroxy-3-methoxy-5-polyprenylbenzoate decarboxylase: N234_10380.
L-Galactose <=> L-Galactono-1,4-lactone. L-Galactose + NAD+ <=> L-Galactono-1,4-lactone + NADH + H+ (R07675, EC 1.1.1.122). Catalysed by D-threo-aldose 1-dehydrogenase: N234_22665.
Oxaloacetate <=> L-Aspartate. L-Aspartate + 2-Oxoglutarate <=> Oxaloacetate + L-Glutamate (R00355, EC 2.6.1.1). Catalysed by aspartate aminotransferase: N234_09030, N234_29050, N234_29325, N234_29385.
Pyruvate <=> L-Alanine. L-Alanine + 2-Oxoglutarate <=> Pyruvate + L-Glutamate (R00258, EC 2.6.1.2). Catalysed by alanine-synthesizing transaminase: N234_13180.
N-Acetyl-L-citrulline <=> L-Citrulline. N-Acetyl-L-citrulline + H2O <=> Acetate + L-Citrulline (R09107, EC 3.5.1.16). Catalysed by acetylornithine deacetylase: N234_07255.
Anthraniloyl-CoA <=> 2-Methylquinolin-4-ol. Anthraniloyl-CoA + 2 Malonyl-CoA <=> 2-Methylquinolin-4-ol + 3 CO2 + 3 CoA (R12049, EC 2.3.1.-). Catalysed by acyl carrier protein: N234_08605, acpP (N234_14600), N234_29955, N234_34030, N234_34035.
Indoleglycerol phosphate <=> Indole. Indoleglycerol phosphate <=> Indole + D-Glyceraldehyde 3-phosphate (R02340, EC 4.2.1.20). Catalysed by tryptophan synthase alpha chain: trpA; tryptophan synthase beta chain: N234_14830.
Acetate <=> Acetyl-CoA. ATP + Acetate + CoA <=> AMP + Diphosphate + Acetyl-CoA (R00235, EC 6.2.1.1). Catalysed by acetyl-CoA synthetase: N234_05640, N234_08365, N234_08635, N234_12565, N234_14385, N234_22680, N234_25040, N234_26585, N234_28105.
L-Gulonate <=> L-Gulono-1,4-lactone. L-Gulono-1,4-lactone + H2O <=> L-Gulonate (R02933, EC 3.1.1.17). Catalysed by gluconolactonase: N234_26310.
2-Aminomuconate semialdehyde <=> 2-Aminomuconate. 2-Aminomuconate semialdehyde + NAD+ + H2O <=> 2-Aminomuconate + H+ + NADH (R03889, EC 1.2.1.32). Catalysed by aminomuconate-semialdehyde/2-hydroxymuconate-6-semialdehyde dehydrogenase: gabD, N234_12220.
5,10-Methylenetetrahydrofolate <=> 5-Methyltetrahydrofolate. 5-Methyltetrahydrofolate + NAD+ <=> 5,10-Methylenetetrahydrofolate + NADH + H+ (R07168, EC 1.5.1.54). Catalysed by methylenetetrahydrofolate reductase (NADH): N234_01025.
L-4-Hydroxyphenylglycine + L-Arginine + L-Serine <=> Nocardicin G. 5 ATP + 3 L-4-Hydroxyphenylglycine + L-Arginine + L-Serine + H2O <=> 5 AMP + 5 Diphosphate + Nocardicin G + L-4-Hydroxyphenylglycyl-L-arginine (R10880). Catalysed by MbtH protein: N234_30110.
Phosphoenolpyruvate <=> 3-Phosphonopyruvate (R00661, EC 5.4.2.9). Catalysed by phosphoenolpyruvate phosphomutase: N234_04640.
3-Phosphonopyruvate <=> Phosphonoacetaldehyde. 3-Phosphonopyruvate <=> Phosphonoacetaldehyde + CO2 (R04053, EC 4.1.1.82). Catalysed by phosphonopyruvate decarboxylase: N234_04635.
Thiamin monophosphate <=> Thiamine. Thiamin monophosphate + H2O <=> Thiamine + Orthophosphate (R02135, EC 3.1.3.100). Catalysed by ribosome biogenesis GTPase / thiamine phosphate phosphatase: N234_15325.
2-trans,6-trans-Farnesal <=> Farnesoic acid. 2-trans,6-trans-Farnesal + NAD+ + H2O <=> Farnesoic acid + NADH + H+ (R08146, EC 1.2.1.3). Catalysed by aldehyde dehydrogenase (NAD+): N234_03770, N234_11175, N234_12630, N234_23300, N234_29465, N234_36370.
E-Phenylitaconyl-CoA <=> (2S)-[(R)-Hydroxy(phenyl)methyl]succinyl-CoA. E-Phenylitaconyl-CoA + H2O <=> (2S)-[(R)-Hydroxy(phenyl)methyl]succinyl-CoA (R05599, EC 4.2.1.180). Catalysed by (E)-benzylidenesuccinyl-CoA hydratase: N234_31185.
Naphthalene <=> cis-1,2-Dihydronaphthalene-1,2-diol. Naphthalene + Oxygen + NADH + H+ <=> cis-1,2-Dihydronaphthalene-1,2-diol + NAD+ (R02968, EC 1.14.12.12). Catalysed by naphthalene 1,2-dioxygenase ferredoxin component: N234_28715; naphthalene 1,2-dioxygenase ferredoxin reductase component: N234_28700.
2-Hydroxychromene-2-carboxylate <=> trans-o-Hydroxybenzylidenepyruvate. trans-o-Hydroxybenzylidenepyruvate <=> 2-Hydroxychromene-2-carboxylate (R05137, EC 5.99.1.4). Catalysed by 2-hydroxychromene-2-carboxylate isomerase: N234_23845.
L-Threonine <=> 2-Oxobutanoate. L-Threonine <=> 2-Oxobutanoate + Ammonia (R00996, EC 4.3.1.19). Catalysed by threonine dehydratase: N234_02065, N234_15290, N234_29265.
S-Adenosyl-L-homocysteine <=> S-Ribosyl-L-homocysteine. S-Adenosyl-L-homocysteine + H2O <=> S-Ribosyl-L-homocysteine + Adenine (R00194, EC 3.2.2.9). Catalysed by adenosylhomocysteine nucleosidase: N234_18870.
7,8-Dihydroneopterin 3'-triphosphate <=> 6-Pyruvoyltetrahydropterin. 7,8-Dihydroneopterin 3'-triphosphate <=> 6-Pyruvoyltetrahydropterin + Triphosphate (R04286, EC 4.2.3.12). Catalysed by 6-pyruvoyltetrahydropterin/6-carboxytetrahydropterin synthase: N234_11200.
N-Acetyl-D-mannosamine 6-phosphate <=> N-Acetylneuraminate 9-phosphate. N-Acetylneuraminate 9-phosphate + Orthophosphate <=> N-Acetyl-D-mannosamine 6-phosphate + Phosphoenolpyruvate + H2O (R04435, EC 2.5.1.56). Catalysed by N-acetylneuraminate synthase: N234_26965.
Very-long-chain acyl-CoA <=> Very-long-chain alpha-carboxyacyl-CoA. ATP + Very-long-chain acyl-CoA + HCO3- <=> ADP + Orthophosphate + Very-long-chain alpha-carboxyacyl-CoA (R13256, EC 6.4.1.-). Catalysed by acetyl-CoA/propionyl-CoA/long-chain acyl-CoA carboxylase, biotin carboxylase, biotin carboxyl carrier protein: N234_34730.
(2R)-3-Sulfolactate <=> 3-Sulfopyruvate. (2R)-3-Sulfolactate + NAD+ <=> 3-Sulfopyruvate + NADH + H+ (R07136, EC 1.1.1.37). Catalysed by malate dehydrogenase: N234_14935.
L-Arginine <=> L-Ornithine + Urea. L-Arginine + H2O <=> L-Ornithine + Urea (R00551, EC 3.5.3.1). Catalysed by arginase: N234_29440.
L-Aspartate 4-semialdehyde <=> L-2,4-Diaminobutanoate. L-Glutamate + L-Aspartate 4-semialdehyde <=> 2-Oxoglutarate + L-2,4-Diaminobutanoate (R06977, EC 2.6.1.76). Catalysed by diaminobutyrate-2-oxoglutarate transaminase: N234_30125.
Propanoyl-CoA <=> Propenoyl-CoA. Electron-transferring flavoprotein + Propanoyl-CoA <=> Reduced electron-transferring flavoprotein + Propenoyl-CoA (R04432, EC 1.3.8.1). Catalysed by butyryl-CoA dehydrogenase: N234_00650.
3-Oxopropanoate <=> Acetyl-CoA. 3-Oxopropanoate + CoA + NAD+ <=> Acetyl-CoA + CO2 + NADH + H+ (R00705, EC 1.2.1.18, 1.2.1.27). Catalysed by malonate-semialdehyde dehydrogenase (acetylating) / methylmalonate-semialdehyde dehydrogenase: N234_01225, N234_06150, N234_20460, N234_26015, N234_27065.
3-Oxopropanoate <=> Acetyl-CoA. 3-Oxopropanoate + CoA + NADP+ <=> Acetyl-CoA + CO2 + NADPH + H+ (R00706, EC 1.2.1.18). Catalysed by malonate-semialdehyde dehydrogenase (acetylating) / methylmalonate-semialdehyde dehydrogenase: N234_01225, N234_06150, N234_20460, N234_26015, N234_27065.
5-Carboxymethyl-2-hydroxymuconate <=> 5-Carboxy-2-oxohept-3-enedioate (R04379, EC 5.3.3.10). Catalysed by 5-carboxymethyl-2-hydroxymuconate isomerase: N234_27365.
2,3-Dihydroxy-p-cumate <=> 2-Hydroxy-3-carboxy-6-oxo-7-methylocta-2,4-dienoate. 2,3-Dihydroxy-p-cumate + Oxygen <=> 2-Hydroxy-3-carboxy-6-oxo-7-methylocta-2,4-dienoate (R05248, EC 1.13.11.-). Catalysed by 2,3-dihydroxy-p-cumate/2,3-dihydroxybenzoate 3,4-dioxygenase: N234_12230.
2-Hydroxy-3-carboxy-6-oxo-7-methylocta-2,4-dienoate <=> 2-Hydroxy-6-oxo-7-methylocta-2,4-dienoate. 2-Hydroxy-3-carboxy-6-oxo-7-methylocta-2,4-dienoate <=> 2-Hydroxy-6-oxo-7-methylocta-2,4-dienoate + CO2 (R05377, EC 4.1.1.-). Catalysed by HCOMODA/2-hydroxy-3-carboxy-muconic semialdehyde decarboxylase: N234_12225.
D-Altronate <=> 2-Dehydro-3-deoxy-D-gluconate. D-Altronate <=> 2-Dehydro-3-deoxy-D-gluconate + H2O (R01540, EC 4.2.1.7). Catalysed by altronate dehydratase small subunit: N234_06270; altronate dehydratase large subunit: N234_06265.
Acetoacetate <=> (R)-3-Hydroxybutanoate. (R)-3-Hydroxybutanoate + NAD+ <=> Acetoacetate + NADH + H+ (R01361, EC 1.1.1.30). Catalysed by 3-hydroxybutyrate dehydrogenase: N234_06630.
L-Serine <=> Pyruvate. L-Serine <=> Pyruvate + Ammonia (R00220, EC 4.3.1.17, 4.3.1.19). Catalysed by L-serine dehydratase: N234_20240; threonine dehydratase: N234_02065, N234_15290, N234_29265.
3-Aminopropanal <=> beta-Alanine. 3-Aminopropanal + NAD+ + H2O <=> beta-Alanine + NADH + H+ (R00904, EC 1.2.1.3). Catalysed by aldehyde dehydrogenase (NAD+): N234_03770, N234_11175, N234_12630, N234_23300, N234_29465, N234_36370.
8-Amino-7-(carboxyamino)nonanoate <=> Dethiobiotin. 8-Amino-7-(carboxyamino)nonanoate + ATP <=> Dethiobiotin + ADP + Orthophosphate (R12934, EC 6.3.3.3). Catalysed by dethiobiotin synthetase: N234_00700.
L-Histidine <=> Hercynine. L-Histidine + 3 S-Adenosyl-L-methionine + H+ <=> Hercynine + 3 S-Adenosyl-L-homocysteine (R01169, EC 2.1.1.44). Catalysed by L-histidine Nalpha-methyltransferase: N234_15270.
Decaprenol phosphate + UDP-N-acetyl-D-glucosamine <=> GlcNAc-pyrophosphoryldecaprenol. UDP-N-acetyl-D-glucosamine + Decaprenol phosphate <=> UMP + GlcNAc-pyrophosphoryldecaprenol (R12075, EC 2.7.8.35). Catalysed by UDP-GlcNAc:undecaprenyl-phosphate/decaprenyl-phosphate GlcNAc-1-phosphate transferase: N234_16630.
1D-myo-Inositol 3-phosphate <=> myo-Inositol. 1D-myo-Inositol 3-phosphate + H2O <=> myo-Inositol + Orthophosphate (R01187, EC 3.1.3.25). Catalysed by myo-inositol-1(or 4)-monophosphatase: N234_05725.
(S)-Malate <=> Pyruvate + CO2. (S)-Malate + NADP+ <=> Pyruvate + CO2 + NADPH + H+ (R00216, EC 1.1.1.40). Catalysed by malate dehydrogenase (oxaloacetate-decarboxylating)(NADP+): N234_04685, N234_17920.
UDP-alpha-D-galactose <=> UDP-glucose. UDP-glucose <=> UDP-alpha-D-galactose (R00291, EC 5.1.3.2). Catalysed by UDP-glucose 4-epimerase: N234_16620, N234_22005.
1-Acyl-sn-glycerol 3-phosphate <=> Phosphatidate. Phosphatidate + CoA <=> 1-Acyl-sn-glycerol 3-phosphate + Acyl-CoA (R02241, EC 2.3.1.51). Catalysed by 1-acyl-sn-glycerol-3-phosphate acyltransferase: N234_02510, N234_16695.
2,5-Dioxopentanoate <=> 2-Oxoglutarate. 2,5-Dioxopentanoate + NADP+ + H2O <=> 2-Oxoglutarate + NADPH + H+ (R00264, EC 1.2.1.26, 1.2.1.3). Catalysed by aldehyde dehydrogenase (NAD+): N234_03770, N234_11175, N234_12630, N234_23300, N234_29465, N234_36370; 2,5-dioxopentanoate dehydrogenase: N234_21620, N234_21920.
(S)-1-Pyrroline-5-carboxylate <=> L-Proline. L-Proline + NAD+ <=> (S)-1-Pyrroline-5-carboxylate + NADH + H+ (R01248, EC 1.5.1.2). Catalysed by pyrroline-5-carboxylate reductase: N234_17685.
N6-Hydroxy-L-lysine <=> N6-Acetyl-N6-hydroxy-L-lysine. Acetyl-CoA + N6-Hydroxy-L-lysine <=> CoA + N6-Acetyl-N6-hydroxy-L-lysine (R03168, EC 2.3.1.102). Catalysed by acetyl CoA:N6-hydroxylysine acetyl transferase: N234_30065.
Prephenate <=> 3-(4-Hydroxyphenyl)pyruvate. Prephenate + NAD+ <=> 3-(4-Hydroxyphenyl)pyruvate + CO2 + NADH + H+ (R01728, EC 1.3.1.12). Catalysed by prephenate dehydrogenase: N234_04015.
Prephenate <=> L-Arogenate. Oxaloacetate + L-Arogenate <=> L-Aspartate + Prephenate (R01731, EC 2.6.1.57). Catalysed by aromatic-amino-acid transaminase: N234_05415, N234_26435.
Phthalate <=> cis-4,5-Dihydroxycyclohexa-1(6),2-diene-1,2-dicarboxylate. Phthalate + Oxygen + NADH + H+ <=> cis-4,5-Dihydroxycyclohexa-1(6),2-diene-1,2-dicarboxylate + NAD+ (R03630, EC 1.14.12.7). Catalysed by phthalate 4,5-dioxygenase: N234_12835.
Siroheme <=> 12,18-Didecarboxysiroheme. Siroheme <=> 12,18-Didecarboxysiroheme + 2 CO2 (R12000, EC 4.1.1.111). Catalysed by siroheme decarboxylase: N234_32850, N234_32855, N234_32860.
L-Arogenate <=> L-Phenylalanine. L-Arogenate <=> L-Phenylalanine + H2O + CO2 (R00691, EC 4.2.1.51, 4.2.1.91). Catalysed by cyclohexadienyl dehydratase: N234_12475; chorismate mutase / prephenate dehydratase: N234_04005.
Nitrite <=> Ammonia. Ammonia + 3 NADP+ + 2 H2O <=> Nitrite + 3 NADPH + 3 H+ (R00789, EC 1.7.1.4). Catalysed by nitrite reductase [NAD(P)H] large subunit: N234_24715.
UDP-N-acetyl-alpha-D-glucosamine <=> UDP-N-acetyl-D-mannosamine (R00420, EC 5.1.3.14). Catalysed by UDP-N-acetylglucosamine 2-epimerase (non-hydrolysing): N234_18140.
Hexadecanoic acid <=> Palmitoyl-CoA. ATP + Hexadecanoic acid + CoA <=> AMP + Palmitoyl-CoA + Diphosphate (R01280, EC 6.2.1.3). Catalysed by long-chain-fatty-acid---CoA ligase: N234_01295, N234_06475, N234_08600, N234_09545, N234_18540, N234_18550, N234_18955, N234_24280, N234_28005, N234_35760, N234_37245.
Ubiquinone + NADH + H+ => Ubiquinol + NAD+. Ubiquinone + NADH + H+ + 4 H+ <=> Ubiquinol + NAD+ + 4 H+ (R11945, EC 7.1.1.2). Catalysed by NADH-quinone oxidoreductase subunit A: N234_04930; NADH-quinone oxidoreductase subunit B: N234_04935; NADH-quinone oxidoreductase subunit C: N234_04940; NADH-quinone oxidoreductase subunit D: N234_04945; NADH-quinone oxidoreductase subunit E: N234_04950; NADH-quinone oxidoreductase subunit F: N234_04955, N234_35865; NADH-quinone oxidoreductase subunit G: N234_04960; NADH-quinone oxidoreductase subunit H: N234_04965; NADH-quinone oxidoreductase subunit I: N234_04970; NADH-quinone oxidoreductase subunit J: N234_04975; NADH-quinone oxidoreductase subunit K: N234_04980; NADH-quinone oxidoreductase subunit L: N234_04985; NADH-quinone oxidoreductase subunit M: N234_04990; NADH-quinone oxidoreductase subunit N: N234_04995.
D-Ribose 5-phosphate <=> 5-Phospho-alpha-D-ribose 1-diphosphate. ATP + D-Ribose 5-phosphate <=> AMP + 5-Phospho-alpha-D-ribose 1-diphosphate (R01049, EC 2.7.6.1). Catalysed by ribose-phosphate pyrophosphokinase: N234_01735.
Thiosulfate <=> Sulfate. Thiosulfate + 5 H2O + 8 Ferricytochrome c <=> 2 Sulfate + 8 Ferrocytochrome c + 10 H+ (R10151). Catalysed by L-cysteine S-thiosulfotransferase: N234_19930; L-cysteine S-thiosulfotransferase: N234_19925; S-sulfosulfanyl-L-cysteine sulfohydrolase: N234_19915; sulfane dehydrogenase subunit SoxC: N234_19960; sulfur-oxidizing protein SoxY: N234_19945; sulfur-oxidizing protein SoxZ: N234_19940; S-disulfanyl-L-cysteine oxidoreductase SoxD: N234_19955.
Anthranilate <=> Catechol. Anthranilate + Oxygen + NADH + H+ <=> Catechol + Ammonia + CO2 + NAD+ (R00823, EC 1.14.12.1). Catalysed by anthranilate 1,2-dioxygenase large subunit: N234_24830; anthranilate 1,2-dioxygenase small subunit: N234_24825.
Anthranilate <=> Catechol. Anthranilate + Oxygen + NADPH + H+ <=> Catechol + Ammonia + CO2 + NADP+ (R00825, EC 1.14.12.1). Catalysed by anthranilate 1,2-dioxygenase large subunit: N234_24830; anthranilate 1,2-dioxygenase small subunit: N234_24825.
Hydrogen sulfide <=> Sulfur. Hydrogen sulfide + 2 Ferricytochrome c <=> Sulfur + 2 Ferrocytochrome c + 2 H+ (R09499, EC 1.8.2.3). Catalysed by sulfide dehydrogenase [flavocytochrome c] flavoprotein chain: N234_19975; cytochrome subunit of sulfide dehydrogenase: N234_19980.
2-Oxoadipate <=> Glutaryl-CoA. 2-Oxoadipate + CoA + NAD+ <=> Glutaryl-CoA + CO2 + NADH + H+ (R01933, EC 1.2.1.-). Catalysed by dihydrolipoyl dehydrogenase: N234_06885, N234_13475, N234_26550, N234_30790; 2-oxoglutarate dehydrogenase E2 component (dihydrolipoamide succinyltransferase): N234_13480.
3-Dehydroshikimate <=> 3,4-Dihydroxybenzoate. 3-Dehydroshikimate <=> 3,4-Dihydroxybenzoate + H2O (R01627, EC 4.2.1.118). Catalysed by 3-dehydroshikimate dehydratase: N234_30945.
Malonyl-[acyl-carrier protein] + Hexadecanoyl-[acp] <=> 3-Oxostearoyl-[acp]. Hexadecanoyl-[acp] + Malonyl-[acyl-carrier protein] <=> 3-Oxostearoyl-[acp] + Acyl-carrier protein + CO2 (R07762, EC 2.3.1.179, 2.3.1.41). Catalysed by 3-oxoacyl-[acyl-carrier-protein] synthase I: N234_29990, N234_34085; 3-oxoacyl-[acyl-carrier-protein] synthase II: N234_14595, N234_34100.
3-Oxostearoyl-[acp] <=> (3R)-3-Hydroxyoctadecanoyl-[acyl-carrier protein]. 3-Oxostearoyl-[acp] + NADPH + H+ <=> (3R)-3-Hydroxyoctadecanoyl-[acyl-carrier protein] + NADP+ (R07763, EC 1.1.1.100). Catalysed by 3-oxoacyl-[acyl-carrier protein] reductase: fabG, N234_04365, N234_06380, N234_14605, N234_17975, N234_21385, N234_21870, N234_22395, N234_27635, N234_34565, N234_35185, N234_35190, N234_36645, N234_37195.
(3R)-3-Hydroxyoctadecanoyl-[acyl-carrier protein] <=> (2E)-Octadecenoyl-[acp]. (3R)-3-Hydroxyoctadecanoyl-[acyl-carrier protein] <=> (2E)-Octadecenoyl-[acp] + H2O (R07764, EC 2.3.1.-, 4.2.1.-). Catalysed by 3-hydroxyacyl-[acyl-carrier-protein] dehydratase: fabZ.
(2E)-Octadecenoyl-[acp] <=> Octadecanoyl-[acyl-carrier protein]. (2E)-Octadecenoyl-[acp] + NADH + H+ <=> Octadecanoyl-[acyl-carrier protein] + NAD+ (R07765, EC 1.3.1.9). Catalysed by enoyl-[acyl-carrier protein] reductase I: N234_03370, N234_13915.
Retinol <=> Retinal. Retinol + NAD+ <=> Retinal + NADH + H+ (R02124, EC 1.1.1.1). Catalysed by S-(hydroxymethyl)glutathione dehydrogenase / alcohol dehydrogenase: N234_09210, N234_25585, N234_27135, N234_33850; alcohol dehydrogenase, propanol-preferring: N234_08475, N234_31415.
CoA <=> Acyl-carrier protein. CoA + Apo-[acyl-carrier protein] <=> Adenosine 3',5'-bisphosphate + Acyl-carrier protein (R01625, EC 2.7.8.7, 2.7.8.-). Catalysed by holo-[acyl-carrier protein] synthase: N234_14530; 4'-phosphopantetheinyl transferase: N234_30120, N234_34110.
Acetyl-CoA <=> Malonyl-CoA. Malonyl-CoA <=> Acetyl-CoA + CO2 (R00233, EC 4.1.1.9). Catalysed by malonyl-CoA decarboxylase: N234_17000.
Acetoacetyl-CoA <=> Acetoacetate. Succinyl-CoA + Acetoacetate <=> Succinate + Acetoacetyl-CoA (R00410, EC 2.8.3.5). Catalysed by 3-oxoacid CoA-transferase subunit A: N234_06610; 3-oxoacid CoA-transferase subunit B: N234_06615.
Acetoacetyl-CoA <=> Acetoacetate. ATP + Acetoacetate + CoA <=> AMP + Diphosphate + Acetoacetyl-CoA (R01357, EC 6.2.1.16). Catalysed by acetoacetyl-CoA synthetase: N234_16170.
Acetoacetyl-CoA <=> (S)-3-Hydroxybutanoyl-CoA. (S)-3-Hydroxybutanoyl-CoA + NADP+ <=> Acetoacetyl-CoA + NADPH + H+ (R01976, EC 1.1.1.157). Catalysed by 3-hydroxybutyryl-CoA dehydrogenase: N234_01275, N234_05185, N234_06065, N234_06070, N234_09625, N234_09630, N234_09690, N234_29890.
(S)-3-Hydroxybutanoyl-CoA <=> (R)-3-Hydroxybutanoyl-CoA (R03276, EC 5.1.2.3). Catalysed by 3-hydroxyacyl-CoA dehydrogenase / enoyl-CoA hydratase / 3-hydroxybutyryl-CoA epimerase: N234_35745.
(R)-3-Hydroxybutanoyl-CoA <=> Poly-beta-hydroxybutyrate. n (R)-3-Hydroxybutanoyl-CoA <=> Poly-beta-hydroxybutyrate + n CoA (R04254, EC 2.3.1.304). Catalysed by poly[(R)-3-hydroxyalkanoate] polymerase subunit PhaC: N234_07180, N234_08690, N234_27725.
Poly-beta-hydroxybutyrate <=> (R)-3-((R)-3-Hydroxybutanoyloxy)butanoate. Poly-beta-hydroxybutyrate + H2O <=> Poly[(R)-3-hydroxybutanoate]x + (R)-3-((R)-3-Hydroxybutanoyloxy)butanoate (R05118, EC 3.1.1.75). Catalysed by poly(3-hydroxybutyrate) depolymerase: N234_05410, N234_10270, N234_16180, N234_23630, N234_35970.
(R)-3-((R)-3-Hydroxybutanoyloxy)butanoate <=> (R)-3-Hydroxybutanoate. (R)-3-((R)-3-Hydroxybutanoyloxy)butanoate + H2O <=> 2 (R)-3-Hydroxybutanoate (R00048, EC 3.1.1.22). Catalysed by hydroxybutyrate-dimer hydrolase: N234_13100.
3-Oxopropanoate <=> beta-Alanine. L-Alanine + 3-Oxopropanoate <=> Pyruvate + beta-Alanine (R00907, EC 2.6.1.18). Catalysed by beta-alanine--pyruvate transaminase: N234_01220.
3-Oxopropanoate <=> beta-Alanine. beta-Alanine + 2-Oxoglutarate <=> 3-Oxopropanoate + L-Glutamate (R00908, EC 2.6.1.19). Catalysed by 4-aminobutyrate aminotransferase: N234_30590; 4-aminobutyrate aminotransferase / (S)-3-amino-2-methylpropionate transaminase / 5-aminovalerate transaminase: N234_12470.
Propanoyl-CoA <=> Propanoyl phosphate. Propanoyl-CoA + Orthophosphate <=> Propanoyl phosphate + CoA (R00921, EC 2.3.1.8). Catalysed by phosphate acetyltransferase: N234_27770, N234_31025.
Methylmalonate <=> (R)-Methylmalonyl-CoA. Methylmalonate + CoA + ATP <=> (R)-Methylmalonyl-CoA + AMP + Diphosphate (R03383, EC 6.2.1.-). Catalysed by malonyl-CoA/methylmalonyl-CoA synthetase: N234_16985.
Propanoyl-CoA <=> 2-Methylacetoacetyl-CoA. Propanoyl-CoA + Acetyl-CoA <=> CoA + 2-Methylacetoacetyl-CoA (R00927, EC 2.3.1.16). Catalysed by acetyl-CoA acyltransferase: N234_07620, N234_24635, N234_02240, N234_10955.
Propanoyl-CoA <=> Enzyme N6-(S-propyldihydrolipoyl)lysine. Propanoyl-CoA + Enzyme N6-(dihydrolipoyl)lysine <=> CoA + Enzyme N6-(S-propyldihydrolipoyl)lysine (R10998, EC 2.3.1.168). Catalysed by 2-oxoisovalerate dehydrogenase E2 component (dihydrolipoyl transacylase): N234_32635.
2-Chloro-3-oxoadipate <=> 2,5-Dichloro-4-oxohex-2-enedioate. 2,5-Dichloro-4-oxohex-2-enedioate + 2 NADH + 2 H+ <=> 2-Chloro-3-oxoadipate + Hydrochloric acid + 2 NAD+ (R06848, EC 1.3.1.32). Catalysed by maleylacetate reductase: N234_10865, N234_22320, N234_23165, N234_25035.
2,5-Dichloro-4-oxohex-2-enedioate <=> 2,5-Dichloro-carboxymethylenebut-2-en-4-olide. 2,5-Dichloro-carboxymethylenebut-2-en-4-olide + H2O <=> 2,5-Dichloro-4-oxohex-2-enedioate (R06835, EC 3.1.1.45). Catalysed by carboxymethylenebutenolidase: N234_10340, N234_15505, N234_19535, N234_21820.
Fumarate <=> L-Aspartate. L-Aspartate <=> Fumarate + Ammonia (R00490, EC 4.3.1.1). Catalysed by aspartate ammonia-lyase: fumC (N234_12660), fumC (N234_23185), fumC (N234_25790).
L-Glutamate <=> L-Glutamine. L-Glutamine + H2O <=> L-Glutamate + Ammonia (R00256, EC 3.5.1.38, 6.3.5.5). Catalysed by carbamoyl-phosphate synthase large subunit: carB; carbamoyl-phosphate synthase small subunit: N234_14055; glutamin-(asparagin-)ase: N234_11060.
L-Glutamate <=> D-Glutamate (R00260, EC 5.1.1.3). Catalysed by glutamate racemase: N234_14405.
2-Oxoglutarate <=> L-Glutamate. 2 L-Glutamate + NADP+ <=> L-Glutamine + 2-Oxoglutarate + NADPH + H+ (R00114, EC 1.4.1.13). Catalysed by glutamate synthase (NADPH) large chain: N234_19250; glutamate synthase (NADPH) small chain: gltD.
L-Glutamate <=> (S)-1-Pyrroline-5-carboxylate. (S)-1-Pyrroline-5-carboxylate + NAD+ + 2 H2O <=> L-Glutamate + NADH + H+ (R00707, EC 1.2.1.88). Catalysed by 1-pyrroline-5-carboxylate dehydrogenase: N234_05885, N234_36450; RHH-type transcriptional regulator, proline utilization regulon repressor / proline dehydrogenase / delta 1-pyrroline-5-carboxylate dehydrogenase: putA.
2-Oxoglutarate <=> L-Glutamate. L-Glutamate + NAD+ + H2O <=> 2-Oxoglutarate + Ammonia + NADH + H+ (R00243, EC 1.4.1.2, 1.4.1.3). Catalysed by glutamate dehydrogenase (NAD(P)+): N234_02270; glutamate dehydrogenase: N234_06785.
Glyoxylate <=> 2-Hydroxy-3-oxopropanoate. 2 Glyoxylate <=> 2-Hydroxy-3-oxopropanoate + CO2 (R00013, EC 4.1.1.47). Catalysed by tartronate-semialdehyde synthase: N234_20095.

Name of this pathway: Metabolic pathways - Ralstonia pickettii DTP0602
KEGG pathway rpj01100
